L-asparagine biosynthesis III (tRNA-dependent) in Phycisphaera mikurensis
Subsystem of Phycisphaera-mikurensis (paromita98/RECONSTRUCTION-OF-GENOME-SCALE-METABOLIC-MODEL), a genome-scale metabolic model of Phycisphaera mikurensis. It holds 5 reactions and 3 genes.

reaction | equation | compartment | EC | gene rule | PMID
rxn00189_c0: L-Glutamine amidohydrolase | H2O + L-Glutamine => NH3 + L-Glutamate | cytosol | 3.5.1.38, 3.5.1.2 | - | -
rxn01153_c0: D-Glutamine amidohydrolase | H2O + D-Glutamine => NH3 + D-Glutamate | cytosol | 3.5.1.38, 3.5.1.2 | - | -
rxn06936_c0: L-Aspartate:tRNA(Asp) ligase (AMP-forming) | ATP + L-Aspartate + tRNA(Asp) <=> H+ + AMP + PPi + L-Aspartyl-tRNA(Asp) | cytosol | 6.1.1.23 | NC_017080_1_2626724_2628571 | -
rxn06433_c0: L-Aspartate:tRNAAsn ligase (AMP-forming) | ATP + L-Aspartate + tRNA(Asn) => H+ + AMP + PPi + Asp-tRNA(Asn) | cytosol | 6.1.1.23 | NC_017080_1_2626724_2628571 | -
rxn90115_c0: asparaginyl-tRNA synthase (glutamine-hydrolysing) | 2 H2O + ATP + L-Glutamine + Asp-tRNA(Asn) => 2 H+ + ADP + Phosphate + L-Glutamate + L-Asparagine + tRNA(Asn) | cytosol | 6.3.5.6 | NC_017080_1_1902411_1900936 and NC_017080_1_3185884_3184385 | -

Genes: NC_017080_1_2626724_2628571, NC_017080_1_1902411_1900936, NC_017080_1_3185884_3184385